Amino sugar and nucleotide sugar metabolism - Vibrio sp. J383
KEGG pathway viz00520
Organism: Vibrio sp. J383 (Prokaryotes > Bacteria > other Gammaproteobacteria > Vibrio)
Genes are placed on KEGG's reference pathway by orthology. The organism may not use every step.
Only part of this genome's gene assignments is listed here.
Class: Metabolism > Glycan biosynthesis and metabolism

[UDP-MurNAc biosynthesis, Fru-6P => UDP-MurNAc (module M00995, complete in this genome)]
(1) D-Fructose 6-phosphate => D-Glucosamine 6-phosphate. L-Glutamine + D-Fructose 6-phosphate <=> L-Glutamate + D-Glucosamine 6-phosphate (R00768, EC 2.6.1.16). Catalysed by glutamine---fructose-6-phosphate transaminase (isomerizing): glmS (M4S28_03250).
(2) D-Glucosamine 6-phosphate <=> alpha-D-Glucosamine 1-phosphate. Reaction R02060.
(3) alpha-D-Glucosamine 1-phosphate => N-Acetyl-alpha-D-glucosamine 1-phosphate. Acetyl-CoA + alpha-D-Glucosamine 1-phosphate <=> CoA + N-Acetyl-alpha-D-glucosamine 1-phosphate (R05332, EC 2.3.1.157). Catalysed by bifunctional UDP-N-acetylglucosamine pyrophosphorylase / glucosamine-1-phosphate N-acetyltransferase: glmU (M4S28_01245).
(4) N-Acetyl-alpha-D-glucosamine 1-phosphate => UDP-N-acetyl-alpha-D-glucosamine. UTP + N-Acetyl-alpha-D-glucosamine 1-phosphate <=> Diphosphate + UDP-N-acetyl-alpha-D-glucosamine (R00416, EC 2.7.7.23). Catalysed by bifunctional UDP-N-acetylglucosamine pyrophosphorylase / glucosamine-1-phosphate N-acetyltransferase: glmU.
(5) UDP-N-acetyl-alpha-D-glucosamine => UDP-N-acetyl-3-(1-carboxyvinyl)-D-glucosamine. Phosphoenolpyruvate + UDP-N-acetyl-alpha-D-glucosamine <=> UDP-N-acetyl-3-(1-carboxyvinyl)-D-glucosamine + Orthophosphate (R00660, EC 2.5.1.7). Catalysed by UDP-N-acetylglucosamine 1-carboxyvinyltransferase: murA (M4S28_15675).
(6) UDP-N-acetyl-3-(1-carboxyvinyl)-D-glucosamine => UDP-N-acetylmuramate. Reaction R03191 or R03192.

[UDP-Gal biosynthesis, Gal => UDP-Gal (module M00554, complete in this genome)]
(1) alpha-D-Galactose => alpha-D-Galactose 1-phosphate. ATP + alpha-D-Galactose <=> ADP + alpha-D-Galactose 1-phosphate (R01092, EC 2.7.1.6). Catalysed by galactokinase: galK (M4S28_14020).
(2) alpha-D-Galactose 1-phosphate <=> UDP-alpha-D-galactose. UDP-glucose + alpha-D-Galactose 1-phosphate <=> D-Glucose 1-phosphate + UDP-alpha-D-galactose (R00955, EC 2.7.7.12). Catalysed by UDPglucose--hexose-1-phosphate uridylyltransferase: M4S28_14025.

[UDP-Glc biosynthesis, Glc => UDP-Glc (module M00549, partly present)]
(1) alpha-D-Glucose => alpha-D-Glucose 6-phosphate. Reaction R01786 or R02189.
(2) alpha-D-Glucose 6-phosphate <=> D-Glucose 1-phosphate. D-Glucose 1-phosphate <=> alpha-D-Glucose 6-phosphate (R00959, EC 5.4.2.2). Catalysed by phosphoglucomutase: pgm (M4S28_13115).
(3) D-Glucose 1-phosphate <=> UDP-glucose. UTP + D-Glucose 1-phosphate <=> Diphosphate + UDP-glucose (R00289, EC 2.7.7.9). Catalysed by UTP--glucose-1-phosphate uridylyltransferase: galU (M4S28_02890).

[Further reactions]
- N-Acetyl-D-glucosamine => N-Acetyl-D-glucosamine 6-phosphate. ATP + N-Acetyl-D-glucosamine <=> ADP + N-Acetyl-D-glucosamine 6-phosphate (R01201, EC 2.7.1.59). Catalysed by N-acetylglucosamine kinase: nagK (M4S28_09575).
- UDP-glucose <=> UDP-alpha-D-galactose (R00291, EC 5.1.3.2). Catalysed by UDP-glucose 4-epimerase: galE (M4S28_14030), galE (M4S28_23250).
- N-Acetyl-D-glucosamine 6-phosphate => D-Glucosamine 6-phosphate. N-Acetyl-D-glucosamine 6-phosphate + H2O <=> D-Glucosamine 6-phosphate + Acetate (R02059, EC 3.5.1.25). Catalysed by N-acetylglucosamine-6-phosphate deacetylase: nagA (M4S28_13160).
- N-Acetyl-D-glucosamine => N-Acetyl-D-glucosamine 6-phosphate. Protein N(pi)-phospho-L-histidine + N-Acetyl-D-glucosamine <=> Protein histidine + N-Acetyl-D-glucosamine 6-phosphate (R05199, EC 2.7.1.193). Catalysed by sugar PTS system EIIA component: crr (M4S28_13320); N-acetylglucosamine PTS system EIICBA or EIICB component: nagE (M4S28_13155), nagE (M4S28_18410).
- Chitobiose => N-Acetyl-D-glucosamine. Chitobiose + H2O <=> 2 N-Acetyl-D-glucosamine (R00022, EC 3.2.1.52). Catalysed by beta-N-acetylhexosaminidase: nagZ (M4S28_03935).
- N-Acetylmuramic acid 6-phosphate <=> N-Acetyl-D-glucosamine 6-phosphate. (R)-Lactate + N-Acetyl-D-glucosamine 6-phosphate <=> N-Acetylmuramic acid 6-phosphate + H2O (R08555, EC 4.2.1.126). Catalysed by N-acetylmuramic acid 6-phosphate etherase: murQ (M4S28_03910).
- N-Acetylmuramate => N-Acetylmuramic acid 6-phosphate. N-Acetylmuramate + Protein N(pi)-phospho-L-histidine <=> N-Acetylmuramic acid 6-phosphate + Protein histidine (R08559, EC 2.7.1.192). Catalysed by sugar PTS system EIIA component: crr.
- alpha-D-Glucose 6-phosphate <=> beta-D-Fructose 6-phosphate (R02740, EC 5.3.1.9). Catalysed by glucose-6-phosphate isomerase: pgi (M4S28_02720).
- alpha-D-Glucose 6-phosphate <=> D-Fructose 6-phosphate (R13199, EC 5.3.1.9). Catalysed by glucose-6-phosphate isomerase: pgi.
- D-Glucose 1-phosphate <=> ADP-glucose. ATP + D-Glucose 1-phosphate <=> Diphosphate + ADP-glucose (R00948, EC 2.7.7.27). Catalysed by glucose-1-phosphate adenylyltransferase: glgC (M4S28_11990), glgC (M4S28_16855).
- D-Glucose => alpha-D-Glucose 6-phosphate. Protein N(pi)-phospho-L-histidine + D-Glucose <=> Protein histidine + alpha-D-Glucose 6-phosphate (R02738, EC 2.7.1.199). Catalysed by sugar PTS system EIIA component: crr; glucose PTS system EIICB or EIICBA component: ptsG (M4S28_12235).

[Modules complete in this genome]
- UDP-Gal biosynthesis, Gal => UDP-Gal (M00554)
- UDP-GlcNAc biosynthesis, prokaryotes, Fru-6P => UDP-GlcNAc (M00909)
- UDP-MurNAc biosynthesis, Fru-6P => UDP-MurNAc (M00995)
